2702.506 (emmamglass/bacterialvaginosis_interactions): Phenylalanine metabolism
Organism: Gardnerella vaginalis
6 reactions and 9 genes.
The model file names no subsystems; reactions are grouped by the subsystem or pathway that their identifiers have in BiGG, VMH, KEGG or MetaCyc, so a group may be only a fragment of its pathway.
Identifiers like lagg:B0E33_10030 are KEGG genes, often of other species, which seem to stand in for this genome's matching genes.

- 2-Phenylacetamide + H2O + H+ <=> PACT + NH3 in the cytosol. 2-phenylacetamide amidohydrolase (EC 3.5.1.4), encoded by lagg:B0E33_10030.
- ATP + CoA + PACT => Phenylacetyl-CoA + PPi + AMP + 2 H+ in the cytosol. Phenylacetate-Coa Ligase (EC 6.2.1.30), encoded by dwd:DSCW_47150 or dalk:DSCA_28400 or dov:DSCO28_35770.
- Phenylpyruvate <=> enol-Phenylpyruvate in the cytosol. Phenylpyruvate keto-enol-isomerase (EC 5.3.2.1), encoded by sye:Syncc9902_1470.
- Hippurate + H2O <=> Glycine + Benzoate in the cytosol. N-Benzoylglycine amidohydrolase (EC 3.5.1.32), encoded by spe:Spro_3206.
- L-Glutamate + Phenylpyruvate <=> 2-Oxoglutarate + L-Phenylalanine in the cytosol. Phenylalanine Transaminase (EC 2.6.1.1, 2.6.1.5, 2.6.1.57), encoded by gvh:HMPREF9231_1230 or gvh:HMPREF9231_0222.
- NAD + CoA + Acetaldehyde <=> NADH + Acetyl-CoA + H+ in the cytosol. Acetaldehyde Dehydrogenase (Acetylating) (EC 1.2.1.10), encoded by gvg:HMPREF0421_21285.